868_or_mb1_mdr_rdr_dp_mb2_lib_bz_fix (JorgeAEP/JorgeEspejel_MasterThesis), a genome-scale metabolic model of an organism or community that the file does not name: subsystems with one or two reactions
The model file names no subsystems; reactions are grouped by the subsystem or pathway that their identifiers have in BiGG, VMH, KEGG or MetaCyc, so a group may be only a fragment of its pathway.

Alternate Carbon
- H+ + L-Lactaldehyde + NADPH <=> 1,3-Propanediol + NADP+ in the cytosol. 1,3-propanediol dehydrogenase, no gene assigned.
- D-Mannose <=> D-Glucose in the cytosol. Manose epimerase, no gene assigned.

Lipid Metabolism
- R-3-Hydroxybutanoyl-acyl-carrier protein <=> But-2-enoyl-[acyl-carrier protein] + H2O in the cytosol. 3R-3-Hydroxybutanoyl-acyl-carrier-protein hydro-lyase, no gene assigned.
- NADP+ + R-3-Hydroxybutanoyl-acyl-carrier protein <=> Acetoacetyl-ACP + H+ + NADPH in the cytosol. 3R-3-Hydroxybutanoyl-acyl-carrier protein NADP oxidoreductase, encoded by NCJNGA_04441.

Benzoate degradation
- CoA + 3-Oxoadipyl-CoA => Acetyl-CoA + Succinyl-CoA in the cytosol. 3-oxoadipyl-CoA thiolase (EC 2.3.1.16, 2.3.1.174), encoded by NCJNGA_00050 or NCJNGA_04442.

Urea cycle and metabolism of amino groups
- 4-Aminobutanal + H2O + NADP+ <=> 4-Aminobutanoate + 2 H+ + NADPH in the cytosol. 4-Aminobutyraldehyde:NAD+ oxidoreductase (EC 1.2.1.3), encoded by NCJNGA_01351.

PHB byosynthesis
- Acetoacetyl-CoA + H+ + NADPH <=> (R)-3-Hydroxybutyryl-CoA + NADP+ in the cytosol. Acetoacetyl CoA reductase (EC 1.1.1.36), encoded by NCJNGA_02579.

Pentose and glucuronate interconversions
- D-Arabitol [extracellular space] + H+ [extracellular space] => D-Arabitol [cytosol] + H+ [cytosol]. D-arabinitol transport in via proton symporter, no gene assigned.
- D-Arabitol + NAD+ <=> H+ + NADH + D-Xylulose in the cytosol. D-arabitol dehydrogenase (EC 1.1.1.11), encoded by NCJNGA_02602.

Amino acid metabolism: Valine, Leucine and Isoleucine biosynthesis
- 2-(alpha-Hydroxyethyl)thiamine diphosphate + Pyruvate => (S)-2-Acetolactate + Thiamine diphosphate in the cytosol. Acetolactate synthase (step 2), encoded by NCJNGA_02202 or NCJNGA_02203 or NCJNGA_04458.

Vitamins & Cofactor Biosynthesis
- Acyl carrier protein + H2O => Apoprotein + 2 H+ + Pantetheine 4'-phosphate in the cytosol. [acyl-carrier-protein] phosphodiesterase (EC 3.1.4.14), encoded by NCJNGA_05104.
- Adenosyl cobinamide + H2O <=> Adenosyl-cobyric acid + 1-Aminopropan-2-ol in the cytosol. MNXR85327 (EC 3.5.1.90), no gene assigned.

Energy Production and Conversion
- Acetate + ATP + CoA => Acetyl-CoA + AMP + Diphosphate in the cytosol. Acetyl-CoA synthetase, encoded by NCJNGA_01608.

Alternate Carbon, Butanediol Metabolism
- R Acetoin + CoA + NAD+ => Acetaldehyde + Acetyl-CoA + H+ + NADH in the cytosol. Acetoin dehydrogenase, encoded by NCJNGA_01942 or (NCJNGA_02480 and NCJNGA_04470).

Coenzymes and prosthetic groups
- 5-amino-1-(5-phospho-D-ribosyl)imidazole + H2O => 4-Amino-5-hydroxymethyl-2-methylpyrimidine + Glycolaldehyde + 0.5 O2 + Phosphate in the cytosol. 4 amino 5 hydroxymethyl 2 methylpyrimidine synthetase, encoded by NCJNGA_02129 or NCJNGA_05109.

IMP Biosynthesis
- 5-amino-1-(5-phospho-D-ribosyl)imidazole + CO2 <=> 5-amino-1-(5-phospho-D-ribosyl)imidazole-4-carboxylate + H+ in the cytosol. Phosphoribosylaminoimidazole carboxylase (EC 4.1.1.21), encoded by NCJNGA_01406.

TCA cycle
- Dihydrolipoamide + NAD+ => H+ + Lipoamide + NADH in the cytosol. Pyruvate dehydrogenase (dihydrolipoamide dehydrogenase) reversible (EC 1.8.1.4), encoded by NCJNGA_01535 or NCJNGA_02242.
- 2-Oxoglutarate + H+ + Lipoamide <=> CO2 + S Succinyldihydrolipoamide in the cytosol. Oxoglutarate dehydrogenase (lipoamide) (EC 1.2.4.2), encoded by NCJNGA_02240.

Glycerolipid metabolism
- D-Glyceraldehyde + H+ + NADPH <=> Glycerol + NADP+ in the cytosol. Alcohol dehydrogenase  glycerol  NADP (EC 1.1.1.2, 1.1.1.21, 1.1.1.372, 1.1.1.72), encoded by NCJNGA_00452.
- D-Glyceraldehyde + H2O + NAD+ => (R)-Glycerate + 2 H+ + NADH in the cytosol. D-Glyceraldehyde dehydrogenase (EC 1.2.1.3), encoded by NCJNGA_00502 or NCJNGA_01351 or NCJNGA_03027.

1 2 Propanediol Catabolism
- H+ + NADH + Propanal <=> NAD+ + 1-Propanol in the cytosol. Alcohol dehydrogenase Propanal (EC 1.1.1.1, 1.1.1.2, 1.1.1.202, 1.1.1.21, 1.1.1.51), encoded by NCJNGA_03172.

Ubiquinone Biosynthesis
- 2-Demethylmenaquinone 8 + S-Adenosyl-L-methionine + H+ => S-Adenosyl-L-homocysteine + Menaquinol 8 in the cytosol. S-adenosylmethione:2-demthylmenaquinone methyltransferase (menaquinone 8), encoded by NCJNGA_02021.

beta-Alanine metabolism
- L-Carnosine + H2O => Beta-Alanine + L-Histidine in the cytosol. Nalpha-(beta-alanyl)-L-histidine hydrolase IR, encoded by NCJNGA_01599 or NCJNGA_04310.
- Beta-Alanine + Pyruvate <=> L-Alanine + Malonate semialdehyde in the cytosol. B alanine pyruvate aminotransferase (EC 2.6.1.18), encoded by NCJNGA_03533.

Cofactor and Prosthetic Group Biosynthesis, Pantothenate and CoA Biosynthesis
- ATP + H+ + Pantetheine 4'-phosphate => Dephospho-CoA + Diphosphate in the cytosol. ATP:pantetheine-4'-phosphate adenylyltransferase (EC 2.7.7.3), encoded by NCJNGA_04892.

Urea cycle/amino group metabolism
- L-Arginine + H2O => Ornithine + Urea in the cytosol. Arginase (EC 3.5.3.1), encoded by NCJNGA_02087.

ROS Detoxification
- 2 Hydrogen peroxide => 2 H2O + O2 in the cytosol. Catalase (EC 1.11.1.21, 1.11.1.6), encoded by NCJNGA_00756 or NCJNGA_02552 or NCJNGA_03244.
- 2 H+ + 2 Superoxide anion => Hydrogen peroxide + O2 in the cytosol. Superoxide dismutase (EC 1.15.1.1), encoded by NCJNGA_02660 or NCJNGA_02807 or NCJNGA_03617.

Cellulose Metabolism
- Cellobiose + Phosphate <=> D-Glucose 1-phosphate + D-Glucose in the cytosol. Cellobiose phosphorylase (EC 2.4.1.20), encoded by NCJNGA_03286.

Carbon metabolism
- Carbon monoxide + 2 Oxidized ferredoxin + H2O <=> CO2 + 2 Reduced ferredoxin + 2 H+ in the cytosol. MNXR26399, encoded by NCJNGA_00976 and NCJNGA_00977 and NCJNGA_02119.

Galactose metabolism
- CTP + D-Tagatose 6-phosphate => CDP + H+ + D-Tagatose 1,6-biphosphate in the cytosol. CT6PT, encoded by NCJNGA_05071.
- D-Tagatose 6-phosphate + UTP => H+ + D-Tagatose 1,6-biphosphate + UDP in the cytosol. UT6PT, encoded by NCJNGA_05071.

Energy Metabolism
- 2 Ferrocytochrome C [cytosol] + 4 H+ [cytosol] + 0.5 O2 [cytosol] => 2 Ferricytochrome c [cytosol] + H2O [cytosol] + 2 H+ [periplasm]. Cytochrome-c oxidase (2 protons translocated) periplasm (EC 1.9.3.1), encoded by NCJNGA_01614.
- 2 Ferricytochrome c [cytosol] + H+ [cytosol] + Menaquinol 8 [cytosol] => 2 Ferrocytochrome C [cytosol] + 3 H+ [periplasm] + Menaquinone 8 [cytosol]. Menaquinone cytochrome oxidoreductase (periplasmic) 3 proton translocated / 2e-, encoded by NCJNGA_03264.

Alternate Carbon and Nitrogen source, Ectoine Metabolism
- L-2,4-Diaminobutanoate + 2-Oxoglutarate + H+ <=> L-Aspartate 4-semialdehyde + L-Glutamate in the cytosol. DABA aminotransferase, encoded by NCJNGA_01516.

Fatty acid biosynthesis
- 2 H+ + 2 NADPH + 2 O2 + Phosphatidylethanolamine (dihexadecanoyl, n-C16:0) => 4 H2O + 2 NADP+ + Phosphatidylethanolamine (dihexadec-9enoyl, n-C16:1) in the cytosol. PE160 desaturase  pe C160  pe C161d9, encoded by NCJNGA_03692.
- 2 H+ + 2 NADPH + 2 O2 + Phosphatidylglycerol (dihexadecanoyl, n-C16:0) => 4 H2O + 2 NADP+ + Phosphatidylglycerol (dihexadec-9-enoyl, n-C16:1) in the cytosol. PG160 desaturase  pg C160  pg C161d9, encoded by NCJNGA_03692.

Lysine biosynthesis
- 2,3-Dihydrodipicolinate + H+ + NADH => NAD+ + 2,3,4,5-Tetrahydrodipicolinate in the cytosol. Dihydrodipicolinate reductase (NADH) reversible (EC 1.3.1.26), encoded by NCJNGA_00233.

Folate biosynthesis
- Dihydroneopterin => 2 Amino 4 hydroxy 6 hydroxymethyl 7 8 dihydropteridine + Glycolaldehyde in the cytosol. Dihydroneopterin aldolase, no gene assigned.
- 2 Amino 4 hydroxy 6 hydroxymethyl 7 8 dihydropteridine + 4-Aminobenzoate => Dihydropteroate + H2O in the cytosol. Dihydropteroate synthase, encoded by NCJNGA_03762.

Phenylacetyl-CoA pathway
- CoA + 2 H2O + 1,2-Dihydroxy-1,2-dihydrophenylacetyl-CoA => (3S)-3-Hydroxyadipyl-CoA + Acetyl-CoA + H+ + Hydrogen in the cytosol. 1,2-Dihydroxy-1,2-dihydrophenylacetyl-CoA Hydratase/Isomerase/Ketothiolase complex, encoded by NCJNGA_00689 and NCJNGA_02439.
- (3S)-3-Hydroxyadipyl-CoA => Hydrogen + 3-Oxoadipyl-CoA in the cytosol. 3-hydroxyadipyl-CoA dehydrogenase, encoded by NCJNGA_01374.

Inositol Metabolism
- D-2,3-Diketo 4-deoxy-epi-inositol + H2O => 2-Deoxy-5-keto-D-gluconic acid + H+ in the cytosol. D-2,3-Diketo 4-deoxy-epi-inositol dehydratase (EC 3.7.1), no gene assigned.
- CoA + Malonate semialdehyde + NAD+ => Acetyl-CoA + CO2 + NADH in the cytosol. Methylmalonate-semialdehyde dehydrogenase (malonic semialdehyde) (EC 1.2.1.18, 1.2.1.27), encoded by NCJNGA_00784.

Methionine Salvage
- 2,3-diketo-5-methylthio-1-phosphopentane + H2O => 1,2-Dihydroxy-5-(methylthio)pent-1-en-3-one + Phosphate in the cytosol. Enolase-phosphatase E1 (EC 3.1.3.77), no gene assigned.

Methane metabolism
- Formate + NAD+ => CO2 + NADH in the cytosol. Formate dehydrogenase (EC 1.2.1.2), encoded by NCJNGA_03027 or NCJNGA_04619 or NCJNGA_04621 or NCJNGA_04912 or (NCJNGA_02389 and NCJNGA_02390 and NCJNGA_02391 and NCJNGA_02392).

Photosynthesis
- H+ + NADP+ + 2 Reduced ferredoxin <=> NADPH + 2 Oxidized ferredoxin in the cytosol. Ferredoxin---NADP+ reductase (EC 1.18.1.2), encoded by NCJNGA_04056.
- H+ + NADPH + 0.5 O2 => H2O + NADP+ in the cytosol. Mehler reaction (EC 1.6.3.2), encoded by NCJNGA_01932.

PEP-dependent transporter
- L-fuculose [extracellular space] + Phosphoenolpyruvate [cytosol] => L-Fuculose 1-phosphate [cytosol] + Pyruvate [cytosol]. FUCpts, no gene assigned.

Vitamin B12 and protoheme metabolism
- Adenosyl cobinamide + GTP <=> Adenosyl cobinamide phosphate + GDP + H+ in the cytosol. GDOCBIK, encoded by NCJNGA_04872.

Membrane Metabolism
- 5 L Glutamyl L alanine => 5-Oxoproline + L-Alanine in the cytosol. GGLUCT2, no gene assigned.

Amino acid metabolism: Alanine, Aspartate and Glutamate metabolism
- 2-Oxoglutarate + 2 Reduced ferredoxin + L-Glutamine + 2 H+ => 2 Oxidized ferredoxin + 2 L-Glutamate in the cytosol. Glutamate synthase (ferredoxin), encoded by NCJNGA_00063.

Glutathione metabolism
- 2 Reduced glutathione + Hydrogen peroxide => Oxidized glutathione + 2 H2O in the cytosol. Glutathione peridoxase (EC 1.11.1.9), encoded by NCJNGA_00895 or NCJNGA_01760.
- 5-Oxoproline + ATP + 2 H2O => ADP + L-Glutamate + H+ + Phosphate in the cytosol. 5-Oxoproline amidohydrolase (ATP-hydrolysing) (ir) (EC 3.5.2.9), no gene assigned.

Carbohydrate Metabolism
- Alpha D-glucose <=> D-Glucose in the cytosol. Aldose 1-epimerase (EC 5.1.3.3), no gene assigned.
- 2 H+ + NADH + O2 + Salicylate => CO2 + H2O + NAD+ + Catechol in the cytosol. Salicylate NADH oxygen oxidoreductase 1-hydroxylating, encoded by NCJNGA_02115.

Terpenoid backbone biosynthesis
- Hydroxymethylglutaryl CoA => Acetoacetate + Acetyl-CoA in the cytosol. Hydroxymethylglutaryl-CoA lyase (EC 4.1.3.4), encoded by NCJNGA_02827 or NCJNGA_05081 or NCJNGA_02439 or NCJNGA_04824 or NCJNGA_05087.

Sulfite metabolism
- Mercaptopyruvate + Sulfite => Pyruvate + Thiosulfate in the cytosol. 3-Mercaptopyruvate:Cyanide Sulfurtransferase, encoded by NCJNGA_03187.

Fatty acid elongation
- Acetyl-CoA + 20 H+ + 7 Malonyl CoA + 14 NADPH => 7 CO2 + 8 CoA + 6 H2O + Hexadecanoate (n-C16:0) + 14 NADP+ in the cytosol. B-ketoacyl synthetase (palmitate, n-C16:0) (EC 2.3.1.41, 2.3.1.85), encoded by NCJNGA_04398 or (NCJNGA_00095 and NCJNGA_04398).

L-alpha-aminoadipic acid (L-AAA) biosynthesis
- 2-Oxoglutarate + L-Lysine <=> L 2 Aminoadipate 6 semialdehyde + L-Glutamate in the cytosol. R00457, no gene assigned.

Cofactor and Prosthetic Group Biosynthesis, Terpenoid backbone biosynthesis
- 2-C-methyl-D-erythritol 4-phosphate + CTP + H+ => 4-(cytidine 5'-diphospho)-2-C-methyl-D-erythritol + Diphosphate in the cytosol. 2-C-methyl-D-erythritol 4-phosphate cytidylyltransferase, encoded by NCJNGA_03824.

Cysteine and methionine metabolism
- L-Methionine <=> D-Methionine in the cytosol. METRR, encoded by NCJNGA_00594.

Inositol phosphate metabolism
- D-Glucose 6-phosphate => 1D-myo-Inositol 1-phosphate in the cytosol. Myo Inositol 1 phosphate synthase (EC 5.5.1.4), encoded by NCJNGA_01919.

Channel-type facilitator
- Nitrite [cytosol] <=> Nitrite [extracellular space]. Nitrite transport, extracellular, encoded by NCJNGA_01635 or NCJNGA_04428.
- Zinc [extracellular space] => Zinc [cytosol]. Cation Diffusion Facilitator (Cdf) Tcdb:2.A.4.2.3, encoded by NCJNGA_00942 or NCJNGA_02809 or NCJNGA_03291.

Other
- H+ + Ammonia <=> Ammonium in the cytosol. Ammomnium proton dissociation, spontaneous (no gene).

Biomass and maintenance functions
- ATP + H2O => ADP + H+ + Phosphate in the cytosol. Nucleoside-triphosphatase (ATP) (EC 3.6.1.15, 3.6.1.3, 3.6.1.5, 3.6.1.8, 3.6.3.1, 3.6.3.10, 3.6.3.11, 3.6.3.12, 3.6.3.14, 3.6.3.15, 3.6.3.16, 3.6.3.17, 3.6.3.18, 3.6.3.19, 3.6.3.2, 3.6.3.20, 3.6.3.21, 3.6.3.22, 3.6.3.23, 3.6.3.24, 3.6.3.25, 3.6.3.26, 3.6.3.27, 3.6.3.28, 3.6.3.29, 3.6.3.3, 3.6.3.30, 3.6.3.31, 3.6.3.32, 3.6.3.33, 3.6.3.34, 3.6.3.35, 3.6.3.36, 3.6.3.37, 3.6.3.38, 3.6.3.39, 3.6.3.4, 3.6.3.40, 3.6.3.41, 3.6.3.42, 3.6.3.43, 3.6.3.44, 3.6.3.46, 3.6.3.47, 3.6.3.48, 3.6.3.49, 3.6.3.5, 3.6.3.50, 3.6.3.51, 3.6.3.52, 3.6.3.53, 3.6.3.54, 3.6.3.6, 3.6.3.7, 3.6.3.8, 3.6.3.9, 3.6.4.1, 3.6.4.10, 3.6.4.11, 3.6.4.12, 3.6.4.13, 3.6.4.2, 3.6.4.3, 3.6.4.4, 3.6.4.5, 3.6.4.6, 3.6.4.7, 3.6.4.8, 3.6.4.9), encoded by NCJNGA_02307 or NCJNGA_02897.
- ATP + H2O => ADP + H+ + Phosphate in the cytosol. ATP maintenance requirement (EC 3.6.1.15, 3.6.1.3, 3.6.1.5), no gene assigned.

D-Arginine and D-ornithine metabolism
- Ornithine => D-Ornithine in the cytosol. ORNR, encoded by NCJNGA_00594.

ORN transport
- ATP [cytosol] + H2O [cytosol] + Ornithine [extracellular space] => ADP [cytosol] + H+ [cytosol] + Ornithine [cytosol] + Phosphate [cytosol]. Ornithine transport via ABC system (EC 3.6.3.21), encoded by NCJNGA_02908.

Photorespiration/Glyoxylate Degredation
- H+ + Oxalate => CO2 + Formate in the cytosol. Oxalate decarboxylase (EC 4.1.1.2), encoded by NCJNGA_00947.

Phosphonate and phosphate metabolism
- 3 H+ + Phosphoenolpyruvate <=> 3-Phosphonopyruvate in the cytosol. PPPM, no gene assigned.
- 3-Phosphonopyruvate <=> Phosphonoacetaldehyde + CO2 + 2 H+ in the cytosol. P3PCL, no gene assigned.

aminophosphonate metabolism
- Phosphonoacetaldehyde + H2O => Acetaldehyde + Phosphate in the cytosol. Phosphonoacetaldehyde hydrolase (EC 3.11.1.1), encoded by NCJNGA_03858.

Gluconeogenesis
- H+ + Lipoamide + Pyruvate => S-Acetyldihydrolipoamide + CO2 in the cytosol. Pyruvate dehydrogenase (lipoamide) (EC 1.2.4.1), encoded by NCJNGA_04458.
- S-Acetyldihydrolipoamide + CoA <=> Acetyl-CoA + Dihydrolipoamide in the cytosol. Pyruvate dehydrogenase (dihydrolipoamide) reversible (EC 2.3.1.12, 2.3.1.168), no gene assigned.

Vitamin B6 metabolism
- Pyridoxamine + Pyruvate <=> L-Alanine + Pyridoxal in the cytosol. Pyridoxamine-pyruvic transaminase, encoded by NCJNGA_00766.
- O2 + Pyridoxine => Hydrogen peroxide + Pyridoxal in the cytosol. Pyridoxine oxidase (EC 1.1.3.12, 1.4.3.5), encoded by NCJNGA_03400.

Glyoxylate Biosynthesis
- L 1 Pyrroline 3 hydroxy 5 carboxylate + H2O + H+ <=> L 4 Hydroxyglutamate semialdehyde in the cytosol. PHCHGS, no gene assigned.

Aromatic Compounds Degradation, Homogentisate pathway
- O2 + L-Phenylalanine + Tetrahydromonapterin => Dihydromonapterin + H2O + L-Tyrosine in the cytosol. L Phenylalanine tetrahydrobiopterinoxygen oxidoreductase  Tetrahydromonapterin, encoded by NCJNGA_02898.

Inorganic polyphosphates metabolism
- 47 GDP + Polyphosphate 50 => 47 GTP + Inorganic triphosphate in the cytosol. Polyphosphate utilization  GDP dependent, encoded by NCJNGA_04256.
- 47 ATP + Inorganic triphosphate <=> 47 ADP + Polyphosphate 50 in the cytosol. Polyphosphate kinase  PolyP synthesis, encoded by NCJNGA_04256.

Pyridoxine Metabolism
- 2 Hydrogen peroxide + Pyridoxamine => 2 H2O + Ammonium + 0.5 O2 + Pyridoxal in the cytosol. Pyridoxal oxidase (EC 1.4.3.5), encoded by NCJNGA_03400.

Alanine, aspartate and glutamate metabolism
- Pyruvate + L-Serine => L-Alanine + Hydroxypyruvate in the cytosol. Serine-pyruvate aminotransferase (EC 2.6.1.51), encoded by NCJNGA_03980.

Aminosugar metabolism
- UDP-N-acetyl-D-glucosamine <=> UDP-N-acetyl-D-galactosamine in the cytosol. UDP-N-acetylglucosamine 4-epimerase (EC 5.1.3.2, 5.1.3.7), encoded by NCJNGA_02055.

UREA CYCLE
- H2O + 2 H+ + Urea => CO2 + 2 Ammonium in the cytosol. Urease (EC 3.5.1.5), encoded by NCJNGA_04671 or (NCJNGA_04669 and NCJNGA_04671 and NCJNGA_04672) or (NCJNGA_02000 and NCJNGA_04645 and NCJNGA_04669 and NCJNGA_04670 and NCJNGA_04671 and NCJNGA_04672 and NCJNGA_04677 and NCJNGA_04678).